# Pyruvate metabolism - Burkholderia humptydooensis MSMB43
KEGG pathway bud00620
Organism: Burkholderia humptydooensis MSMB43 (Prokaryotes > Bacteria > Betaproteobacteria > Burkholderia)
Projected from a reference pathway through KEGG orthologs, so not all of it need apply to this organism.
Class: Metabolism > Carbohydrate metabolism

## Pyruvate oxidation, pyruvate => acetyl-CoA (module M00307, complete in this genome)
1) Pyruvate + Thiamin diphosphate => 2-(alpha-Hydroxyethyl)thiamine diphosphate. Pyruvate + Thiamin diphosphate <=> 2-(alpha-Hydroxyethyl)thiamine diphosphate + CO2 (R00014, EC 1.2.4.1). Catalysed by pyruvate dehydrogenase E1 component: aceE (AQ610_06785), AQ610_22090.
2) 2-(alpha-Hydroxyethyl)thiamine diphosphate + Enzyme N6-(lipoyl)lysine <=> [Dihydrolipoyllysine-residue acetyltransferase] S-acetyldihydrolipoyllysine + Thiamin diphosphate (R03270, EC 1.2.4.1). Catalysed by pyruvate dehydrogenase E1 component: aceE, AQ610_22090.
3) [Dihydrolipoyllysine-residue acetyltransferase] S-acetyldihydrolipoyllysine <=> Acetyl-CoA + Enzyme N6-(dihydrolipoyl)lysine. Acetyl-CoA + Enzyme N6-(dihydrolipoyl)lysine <=> CoA + [Dihydrolipoyllysine-residue acetyltransferase] S-acetyldihydrolipoyllysine (R02569, EC 2.3.1.12). Catalysed by pyruvate dehydrogenase E2 component (dihydrolipoyllysine-residue acetyltransferase): AQ610_06790, AQ610_08350.
* Alternative to steps 1-3: Pyruvate => Acetyl-CoA. Pyruvate + CoA + NAD+ <=> Acetyl-CoA + CO2 + NADH + H+ (R00209, EC 1.2.1.104). Catalysed by pyruvate dehydrogenase E1 component: aceE, AQ610_22090; dihydrolipoyl dehydrogenase: AQ610_06795, AQ610_10715, AQ610_31275; pyruvate dehydrogenase E2 component (dihydrolipoyllysine-residue acetyltransferase): AQ610_06790, AQ610_08350.
4) Enzyme N6-(dihydrolipoyl)lysine <=> Enzyme N6-(lipoyl)lysine. Enzyme N6-(dihydrolipoyl)lysine + NAD+ <=> Enzyme N6-(lipoyl)lysine + NADH + H+ (R07618, EC 1.8.1.4). Catalysed by dihydrolipoyl dehydrogenase: AQ610_06795, AQ610_10715, AQ610_31275.

## Phosphate acetyltransferase-acetate kinase pathway, acetyl-CoA => acetate (module M00579, complete in this genome)
1) Acetyl-CoA <=> Acetyl phosphate. Acetyl-CoA + Orthophosphate <=> CoA + Acetyl phosphate (R00230, EC 2.3.1.8). Catalysed by phosphate acetyltransferase: AQ610_30215.
2) Acetyl phosphate <=> Acetate. ATP + Acetate <=> ADP + Acetyl phosphate (R00315, EC 2.7.2.1). Catalysed by acetate kinase: AQ610_30220.

## CAM (Crassulacean acid metabolism), dark (module M00168, complete in this genome)
1) Phosphoenolpyruvate + CO2 => Oxaloacetate. Orthophosphate + Oxaloacetate <=> H2O + Phosphoenolpyruvate + CO2 (R00345, EC 4.1.1.31). Catalysed by phosphoenolpyruvate carboxylase: AQ610_14090.
2) Oxaloacetate <=> (S)-Malate. (S)-Malate + NAD+ <=> Oxaloacetate + NADH + H+ (R00342, EC 1.1.1.37). Catalysed by malate dehydrogenase: AQ610_22035.

## Further reactions
* (S)-Malate <=> Pyruvate + CO2. (S)-Malate + NADP+ <=> Pyruvate + CO2 + NADPH + H+ (R00216, EC 1.1.1.40). Catalysed by malate dehydrogenase (oxaloacetate-decarboxylating)(NADP+): AQ610_01350, AQ610_03115.
* Pyruvate <=> Phosphoenolpyruvate. ATP + Pyruvate + H2O <=> AMP + Phosphoenolpyruvate + Orthophosphate (R00199, EC 2.7.9.2). Catalysed by pyruvate, water dikinase: AQ610_07505.
* Phosphoenolpyruvate => Pyruvate. ATP + Pyruvate <=> ADP + Phosphoenolpyruvate (R00200, EC 2.7.1.40). Catalysed by pyruvate kinase: AQ610_15125, AQ610_19985.
* Acetyl phosphate => Acetate. Acetyl phosphate + H2O <=> Acetate + Orthophosphate (R00317, EC 3.6.1.7). Catalysed by acylphosphatase: AQ610_20390.
* Acetate <=> Acetyl adenylate. ATP + Acetate <=> Diphosphate + Acetyl adenylate (R00316, EC 6.2.1.1). Catalysed by acetyl-CoA synthetase: AQ610_11680, AQ610_21505, AQ610_27650.
* Acetyl adenylate <=> Acetyl-CoA. Acetyl adenylate + CoA <=> AMP + Acetyl-CoA (R00236, EC 6.2.1.1). Catalysed by acetyl-CoA synthetase: AQ610_11680, AQ610_21505, AQ610_27650.
* Acetyl-CoA => Acetoacetyl-CoA. 2 Acetyl-CoA <=> CoA + Acetoacetyl-CoA (R00238, EC 2.3.1.16, 2.3.1.9). Catalysed by acetyl-CoA C-acetyltransferase: AQ610_00100, AQ610_08590, AQ610_08620, AQ610_16825; acetyl-CoA acyltransferase: AQ610_08000.
* Acetyl-CoA => (S)-Malate. (S)-Malate + CoA <=> Acetyl-CoA + H2O + Glyoxylate (R00472, EC 2.3.3.9). Catalysed by malate synthase: AQ610_07255.
* (S)-Malate <=> Pyruvate. (S)-Malate + NAD+ <=> Pyruvate + CO2 + NADH + H+ (R00214, EC 1.1.1.38). Catalysed by malate dehydrogenase (oxaloacetate-decarboxylating): AQ610_15305.
* Acetate <=> Acetyl-CoA. Succinyl-CoA + Acetate <=> Acetyl-CoA + Succinate (R10343, EC 2.8.3.18). Catalysed by succinyl-CoA:acetate CoA-transferase: AQ610_28075.
* Acetyl-CoA => Malonyl-CoA. ATP + Acetyl-CoA + HCO3- <=> ADP + Orthophosphate + Malonyl-CoA (R00742, EC 6.4.1.2). Catalysed by acetyl-CoA carboxylase, biotin carboxylase subunit: AQ610_02990; acetyl-CoA carboxylase carboxyl transferase subunit alpha: AQ610_07085, AQ610_26990; acetyl-CoA carboxylase carboxyl transferase subunit beta: AQ610_22160; acetyl-CoA carboxylase biotin carboxyl carrier protein: AQ610_02995.
* Acetyl-CoA => alpha-Isopropylmalate. alpha-Isopropylmalate + CoA <=> Acetyl-CoA + 3-Methyl-2-oxobutanoic acid + H2O (R01213, EC 2.3.3.13). Catalysed by 2-isopropylmalate synthase: AQ610_13160, AQ610_16225.
* (R)-Lactate => Pyruvate. (R)-Lactate + 2 Ferricytochrome c <=> Pyruvate + 2 Ferrocytochrome c + 2 H+ (R00197, EC 1.1.2.4). Catalysed by D-lactate dehydrogenase (cytochrome): AQ610_03690, AQ610_24125.
* (R)-Lactate <=> Pyruvate. (R)-Lactate + NAD+ <=> Pyruvate + NADH + H+ (R00704, EC 1.1.1.28). Catalysed by D-lactate dehydrogenase: AQ610_04230.
* Phosphoenolpyruvate => Pyruvate. Nucleoside triphosphate + Pyruvate <=> NDP + Phosphoenolpyruvate (R02320, EC 2.7.1.40). Catalysed by pyruvate kinase: AQ610_15125, AQ610_19985.
* Oxaloacetate <=> Phosphoenolpyruvate. GTP + Oxaloacetate <=> GDP + Phosphoenolpyruvate + CO2 (R00431, EC 4.1.1.32). Catalysed by phosphoenolpyruvate carboxykinase (GTP): AQ610_11945.
* Oxaloacetate <=> Phosphoenolpyruvate. ITP + Oxaloacetate <=> IDP + Phosphoenolpyruvate + CO2 (R00726, EC 4.1.1.32). Catalysed by phosphoenolpyruvate carboxykinase (GTP): AQ610_11945.
* (S)-Malate <=> Fumarate. (S)-Malate <=> Fumarate + H2O (R01082, EC 4.2.1.2). Catalysed by fumarate hydratase, class I: AQ610_21490; fumarate hydratase, class II: AQ610_05885.
* (S)-Lactate => Pyruvate. (S)-Lactate + 2 Ferricytochrome c <=> Pyruvate + 2 Ferrocytochrome c + 2 H+ (R00196, EC 1.1.2.3). Catalysed by L-lactate dehydrogenase (cytochrome): lldD (AQ610_20265), AQ610_22980.
* Ethanol <=> Acetaldehyde. Ethanol + NADP+ <=> Acetaldehyde + NADPH + H+ (R00746, EC 1.1.1.2). Catalysed by alcohol dehydrogenase (NADP+): AQ610_17890.
* Acetaldehyde <=> Acetyl-CoA. Acetaldehyde + CoA + NAD+ <=> Acetyl-CoA + NADH + H+ (R00228, EC 1.2.1.10). Catalysed by acetaldehyde dehydrogenase: AQ610_12640, AQ610_29485.
* Acetaldehyde <=> Acetate. Acetaldehyde + NAD+ + H2O <=> Acetate + NADH + H+ (R00710, EC 1.2.1.3). Catalysed by aldehyde dehydrogenase (NAD+): AQ610_08745, AQ610_14060.
* Acetaldehyde <=> Acetate. Acetaldehyde + NADP+ + H2O <=> Acetate + NADPH + H+ (R00711, EC 1.2.1.-). Catalysed by aldehyde dehydrogenase: AQ610_00740.
* Ethanol <=> Acetaldehyde. Ethanol + NAD+ <=> Acetaldehyde + NADH + H+ (R00754, EC 1.1.1.1). Catalysed by S-(hydroxymethyl)glutathione dehydrogenase / alcohol dehydrogenase: AQ610_15015; alcohol dehydrogenase, propanol-preferring: AQ610_30045, AQ610_30160.
* (R)-S-Lactoylglutathione => (R)-Lactate. (R)-S-Lactoylglutathione + H2O <=> Glutathione + (R)-Lactate (R01736, EC 3.1.2.6). Catalysed by hydroxyacylglutathione hydrolase: AQ610_01210, AQ610_11840.
* (R)-Lactaldehyde <=> Methylglyoxal. (R)-Lactaldehyde + NAD+ <=> Methylglyoxal + NADH + H+ (R02527, EC 1.1.1.79). Catalysed by glyoxylate/hydroxypyruvate reductase: AQ610_17000.
* (R)-S-Lactoylglutathione <=> Methylglyoxal. (R)-S-Lactoylglutathione <=> Glutathione + Methylglyoxal (R02530, EC 4.4.1.5). Catalysed by lactoylglutathione lyase: AQ610_15655, AQ610_20280.

## Other genes on the map
* AQ610_05960: D-glycerate dehydrogenase [K00090; EC 1.1.1.79, 1.1.1.81, 1.1.1.215]
* AQ610_08880: D-glycerate dehydrogenase [K00090; EC 1.1.1.79, 1.1.1.81, 1.1.1.215]

## Modules complete in this genome
* Phosphate acetyltransferase-acetate kinase pathway, acetyl-CoA => acetate (M00579)
* CAM (Crassulacean acid metabolism), dark (M00168)
* Pyruvate oxidation, pyruvate => acetyl-CoA (M00307)
